AGORA2 Prevotella bryantii C21a: Lipopolysaccharide biosynthesis
Organism: Prevotella bryantii C21a
30 reactions and 11 genes.
Reactions are grouped by the subsystem they have in other AGORA2 strains.

1. 3-deoxy-D-manno-octulosonic-acid 8-phosphate synthease, reversible, EC 2.5.1.55
   D-Arabinose 5-phosphate + H2O + Phosphoenolpyruvate ⇌ 3-Deoxy-D-manno-octulosonate 8-phosphate + phosphate  (cytoplasm)
   Genes: g.208709.CDS.272

2. 3-deoxy-manno-octulosonate-8-phosphatase, EC 3.1.3.45
   H2O + 3-Deoxy-D-manno-octulosonate 8-phosphate → 3-Deoxy-D-manno-2-octulosonate + phosphate  (cytoplasm)
   Genes: g.208709.CDS.1741

3. 3-deoxy-manno-octulosonate cytidylyltransferase, EC 2.7.7.38
   CTP + 3-Deoxy-D-manno-2-octulosonate → CMP-3-deoxy-D-manno-octulosonate + Diphosphate  (cytoplasm)
   Genes: g.208709.CDS.557 or g.208709.CDS.943

4. 3-deoxy-D-manno-octulosonic acid transferase, EC 2.4.99.13
   CMP-3-deoxy-D-manno-octulosonate + KDO-lipid IV(A) ⇌ CMP + H+ + KDO(2)-lipid IV(A)  (cytoplasm)

5. Endotoxin Synthesis (lauroyl transferase), EC 2.3.1.-
   Dodecanoyl-ACP (n-C12:0ACP) + KDO(2)-lipid IV(A) → acyl carrier protein + KDO(2)-lipid IV(A) with laurate  (cytoplasm)
   Genes: g.208709.CDS.1686

6. Endotoxin Synthesis (myristoyl transferase), EC 2.3.1.-
   KDO(2)-lipid IV(A) with laurate + Myristoyl-ACP (n-C14:0ACP) → acyl carrier protein + KDO(2)-lipid (A)  (cytoplasm)

7. heptosyltransferase I (LPS core synthesis), EC 2.4.1.-
   ADP-L-glycero-D-manno-heptose + KDO(2)-lipid (A) → ADP + H+ + heptosyl-kdo2-lipidA  (cytoplasm)

8. heptosyltransferase II (LPS core synthesis), EC 2.4.1.-
   ADP-L-glycero-D-manno-heptose + heptosyl-kdo2-lipidA → ADP + H+ + heptosyl-heptosyl-kdo2-lipidA  (cytoplasm)

9. LPS heptose kinase I (LPS core synthesis), EC 2.7.1.166
   ATP + heptosyl-heptosyl-kdo2-lipidA → ADP + H+ + phospho-heptosyl-heptosyl-kdo2-lipidA  (cytoplasm)

10. heptosyltransferase III (LPS core synthesis), EC 2.4.1.-
   ADP-L-glycero-D-manno-heptose + phospho-heptosyl-heptosyl-kdo2-lipidA → ADP + H+ + heptosyl-phospho-heptosyl-heptosyl-kdo2-lipidA  (cytoplasm)

11. LPS heptose kinase II (LPS core synthesis), EC 2.7.1.167
   ATP + heptosyl-phospho-heptosyl-heptosyl-kdo2-lipidA → ADP + H+ + phospho-heptosyl-phospho-heptosyl-heptosyl-kdo2-lipidA  (cytoplasm)

12. 3-deoxy-D-manno-octulosonic acid transferase III (LPS core biosynthesis), EC 2.4.99.12
   CMP-3-deoxy-D-manno-octulosonate + phospho-heptosyl-phospho-heptosyl-heptosyl-kdo2-lipidA → CMP + H+ + kdo-phospho-heptosyl-phospho-heptosyl-heptosyl-kdo2-lipidA  (cytoplasm)

13. rhamnosyltransferase I (LPS core biosynthesis), EC 2.4.1.-
   dTDP-L-rhamnose + kdo-phospho-heptosyl-phospho-heptosyl-heptosyl-kdo2-lipidA → dTDP + H+ + inner core oligosaccharide lipid A (E coli)  (cytoplasm)

14. glucosyltransferase I (LPS core synthesis), EC 2.4.1.-
   inner core oligosaccharide lipid A (E coli) + UDPglucose → glucosyl-inner core oligosaccharide lipid A + H+ + UDP  (cytoplasm)

15. galactosyltransferase I (LPS core synthesis), EC 2.4.1.-
   glucosyl-inner core oligosaccharide lipid A + UDPglucose → galactosyl-glucosyl-inner core oligosaccharide lipid A + H+ + UDP  (cytoplasm)

16. glucosyltransferase II (LPS core synthesis), EC 2.4.1.-
   galactosyl-glucosyl-inner core oligosaccharide lipid A + UDPglucose → glucosyl-galactosyl-glucosyl-inner core oligosaccharide lipid A + H+ + UDP  (cytoplasm)

17. glucosyltransferase III (LPS core synthesis), EC 2.4.1.-
   glucosyl-galactosyl-glucosyl-inner core oligosaccharide lipid A + UDPglucose → glucosyl-glucosyl-galactosyl-glucosyl-inner core oligosaccharide lipid A + H+ + UDP  (cytoplasm)

18. heptosyltransferase IV (LPS core synthesis), EC 2.4.1.56
   ADP-L-glycero-D-manno-heptose + glucosyl-glucosyl-galactosyl-glucosyl-inner core oligosaccharide lipid A → ADP + core oligosaccharide lipid A + H+  (cytoplasm)

19. 3-deoxy-D-manno-octulosonic acid transferase, EC 2.4.99.12
   CMP-3-deoxy-D-manno-octulosonate + 2,3,23-Tetrakis(beta-hydroxymyristoyl)-D-glucosaminyl-1,6-beta-D-glucosamine 1,4-bisphosphate → CMP + H+ + KDO-lipid IV(A)  (cytoplasm)

20. sedoheptulose 7-phosphate isomerase (reversible), EC 5.3.1.-
   Sedoheptulose 7-phosphate ⇌ D-Glycero-D-manno-heptose 7-phosphate  (cytoplasm)

21. D-glycero-D-manno-heptose 7-phosphate kinase, EC 2.7.1.167, 2.7.7.70
   ATP + D-Glycero-D-manno-heptose 7-phosphate → ADP + D-Glycero-D-manno-heptose 1,7-bisphosphate + H+  (cytoplasm)

22. D-glycero-D-manno-heptose 1,7-bisphosphate phosphatase, EC 3.1.3.82, 3.1.3.83
   D-Glycero-D-manno-heptose 1,7-bisphosphate + H2O → D-Glycero-D-manno-heptose 1-phosphate + phosphate  (cytoplasm)
   Genes: g.208709.CDS.1054

23. D-glycero-D-manno-hepose 1-phosphate adenyltransferase, EC 2.7.1.167, 2.7.7.70
   ATP + D-Glycero-D-manno-heptose 1-phosphate + H+ → ADP-D-glycero-D-manno-heptose + Diphosphate  (cytoplasm)

24. ADP-D-glycero-D-manno-heptose epimerase, EC 5.1.3.20
   ADP-D-glycero-D-manno-heptose → ADP-L-glycero-D-manno-heptose  (cytoplasm)

25. dTDP-4-dehydrorhamnose reductase, reversible, EC 1.1.1.133
   dTDP-4-dehydro-6-deoxy-L-mannose(2-) + H+ + NADPH ⇌ dTDP-L-rhamnose + NADP+  (cytoplasm)
   Genes: g.208709.CDS.2408 or g.208709.CDS.984 or g.208709.CDS.984 or g.208709.CDS.2408

26. UDP-3-O-acetylglucosamine deacetylase, EC 3.5.1.108
   H2O + UDP-3-O-(3-hydroxytetradecanoyl)-N-acetylglucosamine → Acetate + UDP-3-O-(3-hydroxytetradecanoyl)-D-glucosamine  (cytoplasm)

27. UDP-3-O-(3-hydroxymyristoyl)glucosamine acyltransferase, EC 2.3.1.191
   (R)-3-Hydroxytetradecanoyl-[acyl-carrier protein] + UDP-3-O-(3-hydroxytetradecanoyl)-D-glucosamine → acyl carrier protein + H+ + UDP-2,3-bis(3-hydroxytetradecanoyl)glucosamine  (cytoplasm)
   Genes: g.208709.CDS.902

28. Lipid A disaccaride synthase, EC 2.4.1.182
   2,3-Bis(3-hydroxytetradecanoyl)-beta-D-glucosaminyl 1-phosphate + UDP-2,3-bis(3-hydroxytetradecanoyl)glucosamine → H+ + Lipid A Disaccharide + UDP  (cytoplasm)
   Genes: g.208709.CDS.786

29. Tetraacyldisaccharide 4kinase, EC 2.7.1.130
   ATP + Lipid A Disaccharide → ADP + H+ + 2,3,23-Tetrakis(beta-hydroxymyristoyl)-D-glucosaminyl-1,6-beta-D-glucosamine 1,4-bisphosphate  (cytoplasm)
   Genes: g.208709.CDS.284

30. UDP-sugar hydrolase, EC 3.6.1.45
   H2O + UDP-2,3-bis(3-hydroxytetradecanoyl)glucosamine → 2 H+ + 2,3-Bis(3-hydroxytetradecanoyl)-beta-D-glucosaminyl 1-phosphate + UMP  (cytoplasm)